# Ribosome - Curtobacterium sp. TXMA1
KEGG pathway curt03010
Organism: Curtobacterium sp. TXMA1 (Prokaryotes > Bacteria > Actinomycetota > Curtobacterium)
Genes are placed on KEGG's reference pathway by orthology. The organism may not use every step.
Only part of this genome's gene assignments is listed here.
Class: Genetic Information Processing > Translation

## Genes
- rplA (LCG91_10960): large subunit ribosomal protein L1 [K02863]
- rplJ (LCG91_10890): large subunit ribosomal protein L10 [K02864]
- rplK (LCG91_10965): large subunit ribosomal protein L11 [K02867]
- rplM (LCG91_14910): 50S ribosomal protein L13 [K02871]
- rplN (LCG91_15040): large subunit ribosomal protein L14 [K02874]
- rplO (LCG91_15000): large subunit ribosomal protein L15 [K02876]
- rplP (LCG91_15055): large subunit ribosomal protein L16 [K02878]
- rplQ (LCG91_14950): large subunit ribosomal protein L17 [K02879]
- rplR (LCG91_15015): large subunit ribosomal protein L18 [K02881]
- rplT (LCG91_13860): large subunit ribosomal protein L20 [K02887]
- rplU (LCG91_05090): large subunit ribosomal protein L21 [K02888]
- rplV (LCG91_15065): large subunit ribosomal protein L22 [K02890]
- rplW (LCG91_15080): large subunit ribosomal protein L23 [K02892]
- rplX (LCG91_15035): large subunit ribosomal protein L24 [K02895]
- rpmA (LCG91_05095): large subunit ribosomal protein L27 [K02899]
- rpmB (LCG91_01855): large subunit ribosomal protein L28 [K02902]
- rplC (LCG91_15090): large subunit ribosomal protein L3 [K02906]
- rpmD (LCG91_15005): large subunit ribosomal protein L30 [K02907]
- rpmF (LCG91_09750): large subunit ribosomal protein L32 [K02911]
- rpmG (LCG91_01860): large subunit ribosomal protein L33 [K02913]
- rpmH (LCG91_16375): large subunit ribosomal protein L34 [K02914]
- rpmI (LCG91_13865): large subunit ribosomal protein L35 [K02916]
- ykgO (LCG91_11760): large subunit ribosomal protein L36 [K02919]
- rpmJ (LCG91_14970): large subunit ribosomal protein L36 [K02919]
- rplE (LCG91_15030): large subunit ribosomal protein L5 [K02931]
- rplL (LCG91_10885): large subunit ribosomal protein L7/L12 [K02935]
- rplI (LCG91_16280): large subunit ribosomal protein L9 [K02939]
- rpsA (LCG91_08465): small subunit ribosomal protein S1 [K02945]
- rpsK (LCG91_14960): small subunit ribosomal protein S11 [K02948]
- rpsL (LCG91_15125): small subunit ribosomal protein S12 [K02950]
- rpsM (LCG91_14965): small subunit ribosomal protein S13 [K02952]
- rpsN (LCG91_01865): small subunit ribosomal protein S14 [K02954]
- rpsO (LCG91_05315): small subunit ribosomal protein S15 [K02956]
- rpsP (LCG91_09690): small subunit ribosomal protein S16 [K02959]
- rpsQ (LCG91_15045): small subunit ribosomal protein S17 [K02961]
- rpsR (LCG91_16285): small subunit ribosomal protein S18 [K02963]
- rpsS (LCG91_15070): small subunit ribosomal protein S19 [K02965]
- rpsB (LCG91_09610): small subunit ribosomal protein S2 [K02967]
- rpsC (LCG91_15060): small subunit ribosomal protein S3 [K02982]
- rpsD (LCG91_08740): small subunit ribosomal protein S4 [K02986]
- rpsE (LCG91_15010): small subunit ribosomal protein S5 [K02988]
- rpsF (LCG91_16295): small subunit ribosomal protein S6 [K02990]
- rpsG (LCG91_15120): small subunit ribosomal protein S7 [K02992]
- rpsH (LCG91_15025): small subunit ribosomal protein S8 [K02994]
- rpsI (LCG91_14905): small subunit ribosomal protein S9 [K02996]
